One subsystem of rBioNetDB (TheMEMOLab/SalmonMicrobialGenomeAtlas_SMGA), a genome-scale metabolic model of an organism or community that the file does not name: 4 reactions.
The model file names no subsystems; reactions are grouped by the subsystem or pathway that their identifiers have in BiGG, VMH, KEGG or MetaCyc, so a group may be only a fragment of its pathway.

1. Anthranilate synthase 2, EC 4.1.3.27
   Ammonium + Chorismate -> H+ + H2O + Pyruvate + Anthranilate  (cytosol)

2. L-Arogenate hydro-lyase, EC 4.2.1.51, 4.2.1.91
   H+ + L-Arogenate -> H2O + CO2 + L-Phenylalanine  (cytosol)

3. Phosphoribosylanthranilate isomerase, EC 5.3.1.24
   N-(5-Phospho-D-ribosyl)anthranilate <-> 1-(2-Carboxyphenylamino)-1-deoxy-D-ribulose 5-phosphate  (cytosol)

4. Quinate dehydrogenase  pyrroloquinoline quinone, EC 1.1.5.8, 1.1.99.25
   quint + Pyrroloquinoline-quinone -> 3-Dehydroquinate + Reduced pyrroloquinoline-quinone  (cytosol)

Subsystem: Phenylalanine, tyrosine and tryptophan biosynthesis